NAD de novo biosynthesis IV (anaerobic) in an organism or community that the file does not name
Subsystem of filtered-Reactions.tbl (DriesClose/Validation-PaRMMoSaHN), a genome-scale metabolic model of an organism or community that the file does not name. It holds 3 reactions and 2 genes.

1. ATP:nicotinamide-nucleotide adenylyltransferase (rxn00105_c0), EC 2.7.7.18
   ATP + Nicotinamide ribonucleotide <-> PPi + NAD  (cytosol)
   Genes: EABAIN_05880
   KEGG R00137; MetaNetX MNXR95841

2. ATP:nicotinamide-nucleotide adenylyltransferase (rxn02155_c0), EC 2.7.7.18
   ATP + Nicotinate ribonucleotide <-> PPi + Deamido-NAD  (cytosol)
   Genes: EABAIN_05880
   KEGG R03005; MetaNetX MNXR101978

3. deamido-NAD+:ammonia ligase (AMP-forming) (rxn00138_c0), EC 6.3.1.5
   ATP + NH3 + Deamido-NAD -> PPi + 2 H+ + NAD + AMP  (cytosol)
   Genes: EABAIN_05900
   KEGG R00189; MetaNetX MNXR101897